# Fructose and mannose metabolism - Erythrobacter sp. KY5
KEGG pathway erk00051
Organism: Erythrobacter sp. KY5 (Prokaryotes > Bacteria > Alphaproteobacteria > Erythrobacter)
Genes are placed on KEGG's reference pathway by orthology. The organism may not use every step.
Only part of this genome's gene assignments is listed here.
Class: Metabolism > Carbohydrate metabolism

[GDP-Man biosynthesis, Fru-6P => GDP-Man (module M01000, complete in this genome)]
1) D-Fructose 6-phosphate <=> D-Mannose 6-phosphate. D-Mannose 6-phosphate <=> D-Fructose 6-phosphate (R00772, EC 5.3.1.8). Catalysed by mannose-6-phosphate isomerase: CD351_04510.
2) D-Mannose 6-phosphate <=> D-Mannose 1-phosphate (R01818, EC 5.4.2.8). Catalysed by phosphomannomutase: CD351_01440.
3) D-Mannose 1-phosphate => GDP-mannose. GTP + D-Mannose 1-phosphate <=> Diphosphate + GDP-mannose (R00885, EC 2.7.7.13). Catalysed by mannose-1-phosphate guanylyltransferase: CD351_04515.

[Further reactions]
D-Fructose 1,6-bisphosphate => D-Fructose 6-phosphate. D-Fructose 1,6-bisphosphate + H2O <=> D-Fructose 6-phosphate + Orthophosphate (R00762, EC 3.1.3.11). Catalysed by fructose-1,6-bisphosphatase II / sedoheptulose-1,7-bisphosphatase: glpX (CD351_01380).
D-Fructose 1,6-bisphosphate <=> D-Glyceraldehyde 3-phosphate. D-Fructose 1,6-bisphosphate <=> Glycerone phosphate + D-Glyceraldehyde 3-phosphate (R01068, EC 4.1.2.13). Catalysed by fructose-bisphosphate aldolase, class I: CD351_09155.
D-Glyceraldehyde 3-phosphate <=> Glycerone phosphate (R01015, EC 5.3.1.1). Catalysed by triosephosphate isomerase (TIM): CD351_10385.
D-Fructose 1-phosphate <=> Glycerone phosphate + D-Glyceraldehyde (R02568, EC 4.1.2.13). Catalysed by fructose-bisphosphate aldolase, class I: CD351_09155.
D-Mannose => D-Mannose 6-phosphate. Protein N(pi)-phospho-L-histidine + D-Mannose <=> Protein histidine + D-Mannose 6-phosphate (R02630, EC 2.7.1.191). Catalysed by mannose PTS system EIIA component: CD351_06580.
alpha-D-Glucose <=> D-Fructose (R00878, EC 5.3.1.5). Catalysed by xylose isomerase: xylA (CD351_08305).
D-Allose 6-phosphate <=> D-Allulose 6-phosphate (R09030, EC 5.3.1.6). Catalysed by ribose 5-phosphate isomerase B: CD351_09550.

[Modules complete in this genome]
GDP-Man biosynthesis, Fru-6P => GDP-Man (M01000)
